2_Group2_ENRICHMENT (AuReMe/MeneVal): glycogen biosynthesis III (from alpha-maltose 1-phosphate)
Organism: an organism or community that the file does not name
3 reactions and 3 genes.
The model file names no subsystems; reactions are grouped by the subsystem or pathway that their identifiers have in BiGG, VMH, KEGG or MetaCyc, so a group may be only a fragment of its pathway.

1. 1,4-alpha-glucan branching enzyme
   a (1→4)-α-D-glucan → a GlgE-glycogen  (cytosol)
   Genes: c4219

2. RXN-761
   ADP-α-D-glucose + D-glucopyranose 6-phosphate → H+ + ADP + α,α-trehalose 6-phosphate  (cytosol)
   Genes: c2310

3. Trehalose-phosphatase
   α,α-trehalose 6-phosphate + H2O → α,α-trehalose + phosphate  (cytosol)
   Genes: c2311